Pathway: Porphyrin metabolism - Enterococcus faecalis Symbioflor 1
KEGG pathway efs00860
Organism: Enterococcus faecalis Symbioflor 1 (Prokaryotes > Bacteria > Bacilli > Enterococcus)
The steps and any description are KEGG's general ones. This genome's genes are matched to them by orthology.
Class: Metabolism > Metabolism of cofactors and vitamins

Porphyrins are a group of chemical compounds with the backbone ring structure consisting of four linked pyrrole units. Metal complexes of porphyrins, as well as those of corrinoids with the one-carbon shorter ring structure, play important biological roles. They include iron-containing heme, magnesium-containing chlorophyll, nickel-containing coenzyme F430 and cobalt-containing cobamide (such as vitamin B12 coenzyme) as shown in this map.

[Reactions]
* Coproporphyrinogen III => Protoporphyrinogen IX. Coproporphyrinogen III + 2 S-Adenosyl-L-methionine <=> Protoporphyrinogen IX + 2 CO2 + 2 L-Methionine + 2 5'-Deoxyadenosine (R06895, EC 1.3.98.3). Catalysed by oxygen-independent coproporphyrinogen III oxidase: hemN (EFS1_1123).
* Cob(II)yrinate a,c diamide => Adenosyl cobyrinate a,c diamide. 2 ATP + 2 Cob(II)yrinate a,c diamide + [Reduced NADPH---hemoprotein reductase] <=> 2 Triphosphate + 2 Adenosyl cobyrinate a,c diamide + [Oxidized NADPH---hemoprotein reductase] (R12184, EC 2.5.1.17). Catalysed by cob(I)alamin adenosyltransferase: EFS1_1394.
* Cob(I)yrinate a,c diamide => Adenosyl cobyrinate a,c diamide. Cob(I)yrinate a,c diamide + ATP <=> Adenosyl cobyrinate a,c diamide + Triphosphate (R05220, EC 2.5.1.17). Catalysed by cob(I)alamin adenosyltransferase: EFS1_1394.
* Cob(I)alamin => Cobamide coenzyme. ATP + Cob(I)alamin <=> Triphosphate + Cobamide coenzyme (R01492, EC 2.5.1.17). Catalysed by cob(I)alamin adenosyltransferase: EFS1_1394.
* Cobinamide => Adenosyl cobinamide. ATP + Cobinamide <=> Triphosphate + Adenosyl cobinamide (R07268, EC 2.5.1.17). Catalysed by cob(I)alamin adenosyltransferase: EFS1_1394.

[Compounds on the reference map, across all species]
L-Glutamate; Heme; Glycine; L-Threonine; Cobamide coenzyme; 5-Aminolevulinate; Bilirubin; Biliverdin; Cytochrome c; Cob(II)alamin; Siroheme; Cob(I)alamin; Porphobilinogen; Aquacob(III)alamin; Hydroxymethylbilane; Uroporphyrinogen III; Protoporphyrinogen IX; Hemoglobin; Chlorophyllide; Protoporphyrin; Precorrin 2; Uroporphyrin III; 4,5-Dioxopentanoate; Cyanocobalamin; Protochlorophyllide; L-Glutamyl-tRNA(Glu); Transferrin[Fe(II)]2; Dimethylbenzimidazole; Transferrin[Fe(III)]2; (R)-1-Aminopropan-2-ol; Coproporphyrinogen III; Aminoimidazole ribotide; Magnesium protoporphyrin; (S)-4-Amino-5-oxopentanoate; D-1-Aminopropan-2-ol O-phosphate; Magnesium protoporphyrin monomethyl ester; N1-(5-Phospho-alpha-D-ribosyl)-5,6-dimethylbenzimidazole; Chlorophyll a; Chlorophyll b; Uroporphyrinogen I; Uroporphyrin I; Coproporphyrinogen I; Coproporphyrin I; Coproporphyrin III; Precorrin 3A; Cobyrinate; Cobinamide; alpha-Ribazole; Coenzyme F430; Sirohydrochlorin; Apoferritin; Apotransferrin; Oxyhemoglobin; Myoglobin; Cytochrome a; Catalase; Peroxidase; (3Z)-Phycocyanobilin; Bilirubin beta-diglucuronide; L-Urobilinogen; I-Urobilinogen; D-Urobilinogen; L-Urobilin; Urobilin; D-Urobilin; Pheophytin a; Bacteriopheophytin; (3Z)-Phycoerythrobilin; (3Z)-Phytochromobilin; Precorrin 6Y; Precorrin 6X; Hydrogenobyrinate; Precorrin 3B; Precorrin 4; Precorrin 8X; Precorrin 5; Hydrogenobyrinate a,c diamide; Cob(II)yrinate a,c diamide; Cob(I)yrinate a,c diamide; Adenosyl cobyrinate a,c diamide; Adenosyl cobyrinate hexaamide; Adenosyl cobinamide; Adenosyl cobinamide phosphate; Adenosine-GDP-cobinamide; Bacteriochlorophyll a; Bacteriochlorophyll b; Cobalt-sirohydrochlorin; Cobalt-precorrin 4; Cobalt-precorrin 6; Cobalt-dihydro-precorrin 6; Cobalt-precorrin 8; 15,16-Dihydrobiliverdin; 13(1)-Hydroxy-magnesium-protoporphyrin IX 13-monomethyl ester; 13(1)-Oxo-magnesium-protoporphyrin IX 13-monomethyl ester; Divinylprotochlorophyllide; Divinyl chlorophyllide a; Divinylchlorophyll a; Zn-Bacteriochlorophyll a; L-Threonine O-3-phosphate; Fe2+; Fe3+; Heme A; Heme O; Cobalt-precorrin 5A; Cobalt-precorrin 5B; Cobalt-precorrin 7; 7(1)-Hydroxychlorophyllide a; Chlorophyllide b; Cobalt-factor III; Pheophorbide a; Red chlorophyll catabolite; Pyropheophorbide a; Primary fluorescent chlorophyll catabolite; 7(1)-Hydroxychlorophyll a; 3-Vinylbacteriochlorophyllide a; 3-Hydroxyethylbacteriochlorophyllide a; 3-Hydroxyethylchlorophyllide a; Bacteriochlorophyllide a; Bacteriochlorophyllide b; 8-Ethyl-12-methyl-3-vinylbacteriochlorophyllide d; Bacteriochlorophyllide d; Bacteriochlorophyllide c; Bacteriochlorophyll d; Bacteriochlorophyll c; Ferritin; 5-Oxo-delta-bilirubin; Geranylgeranyl bacteriochlorophyllide a; Fe-coproporphyrin III; 8,12-Diethyl-3-vinylbacteriochlorophyllide d; 12-Ethyl-8-propyl-3-vinylbacteriochlorophyllide d; 12-Ethyl-8-isobutyl-3-vinylbacteriochlorophyllide d; 8-Ethyl-12-methylbacteriochlorophyllide d; 8,12-Diethylbacteriochlorophyllide d; 12-Ethyl-8-propylbacteriochlorophyllide d; 12-Ethyl-8-isobutylbacteriochlorophyllide d; Geranylgeranyl bacteriochlorophyllide b; Nickel-sirohydrochlorin; Nickel-sirohydrochlorin a,c-diamide; 15,17(3)-Seco-F430-17(3)-acid; Bacteriochlorophyllide e; Biliverdin-IX-delta; Biliverdin-IX-beta; 5-Hydroxybenzimidazole; 12,18-Didecarboxysiroheme; Dihydro-heme d1; Heme d1; 5-Methoxybenzimidazole; 5-Methoxy-6-methylbenzimidazole

[Related pathways]
* Purine metabolism; Alanine, aspartate and glutamate metabolism; Glycine, serine and threonine metabolism; Riboflavin metabolism
